# Cardiolipin Biosynthesis CL(16:1(9Z)/18:4(6Z,9Z,12Z,15Z)/22:5(4Z,7Z,10Z,13Z,16Z)/22:5(7Z,10Z,13Z,16Z,19Z)) (SMP0641462)

Organism: Rattus norvegicus
Category: Metabolite Pathway / Metabolic

## Description
Cardiolipin (CL) is an important component of the inner mitochondrial membrane where it constitutes about 20% of the total lipid composition. It is essential for the optimal function of numerous enzymes that are involved in mitochondrial energy metabolism (Wikipedia). Cardiolipin biosynthesis occurs mainly in the mitochondria, but there also exists an alternative synthesis route for CDP-diacylglycerol that takes place in the endoplasmic reticulum. This second route may supplement this pathway. All membrane-localized enzymes are coloured dark green in the image. First, dihydroxyacetone phosphate (or glycerone phosphate) from glycolysis is used by the cytosolic enzyme glycerol-3-phosphate dehydrogenase [NAD(+)] to synthesize sn-glycerol 3-phosphate. Second, the mitochondrial outer membrane enzyme glycerol-3-phosphate acyltransferase esterifies an acyl-group to the sn-1 position of sn-glycerol 3-phosphate to form 1-acyl-sn-glycerol 3-phosphate (lysophosphatidic acid or LPA). Third, the enzyme 1-acyl-sn-glycerol-3-phosphate acyltransferase converts LPA into phosphatidic acid (PA or 1,2-diacyl-sn-glycerol 3-phosphate) by esterifying an acyl-group to the sn-2 position of the glycerol backbone. PA is then transferred to the inner mitochondrial membrane to continue cardiolipin synthesis. Fourth, magnesium-dependent phosphatidate cytidylyltransferase catalyzes the conversion of PA into CDP-diacylglycerol. Fifth, CDP-diacylglycerol--glycerol-3-phosphate 3-phosphatidyltransferase synthesizes phosphatidylglycerophosphate (PGP). Sixth, phosphatidylglycerophosphatase and protein-tyrosine phosphatase dephosphorylates PGP to form phosphatidylglycerol (PG). Last, cardiolipin synthase catalyzes the synthesis of cardiolipin by transferring a phosphatidyl group from a second CDP-diacylglycerol to PG. It requires a divalent metal cation cofactor.

## References
PMID 15057822, PMID 22673903, PMID 15489334, PMID 15632090